lista-GEM (LabFisUFV/lista-GEM): Transport between c and ce
Organism: an organism or community that the file does not name
8 reactions.
The model file names no subsystems; reactions are grouped by the subsystem or pathway that their identifiers have in BiGG, VMH, KEGG or MetaCyc, so a group may be only a fragment of its pathway.

1. linoleate transport, cytoplasm-cell envelope (t_0879)
   linoleate [cytoplasm] <-> linoleate [cell envelope]
   Note: Modeling reaction required for intercellular transport, gene unknown

2. linoleate transport, cytoplasm-cell envelope (t_1772)
   linoleate [cytoplasm] <-> linoleate [cell envelope]

3. linolenate transport, cytoplasm-cell envelope (t_0880)
   linolenate [cytoplasm] <-> linolenate [cell envelope]
   Note: Modeling reaction required for intercellular transport, gene unknown

4. linolenate transport, cytoplasm-cell envelope (t_1773)
   linolenate [cytoplasm] <-> linolenate [cell envelope]

5. palmitate transport, cytoplasm-cell envelope (t_1769)
   palmitate [cytoplasm] <-> palmitate [cell envelope]

6. stearate transport, cytoplasm-cell envelope (t_1770)
   stearate [cytoplasm] <-> stearate [cell envelope]

7. oleate transport, cytoplasm-cell envelope (t_1771)
   oleate [cytoplasm] <-> oleate [cell envelope]

8. palmitoleate transport, cytoplasm-cell envelope (t_1774)
   palmitoleate [cytoplasm] <-> palmitoleate [cell envelope]